One subsystem of Odoribacter_splanchnicus_1651_6_DSM_20712 (opencobra/cobratoolbox), a genome-scale metabolic model of Odoribacter splanchnicus: 25 reactions and 15 genes.

- H2O + 2 ATP + L-glutamine + Bicarbonate -> 2 H+ + L-glutamate(1-) + phosphate + 2 ADP + Carbamoyl phosphate in the cytosol. carbamoyl-phosphate synthase (glutamine-hydrolysing) (EC 6.3.5.5), encoded by 709991.5.peg.2921 and 709991.5.peg.2922.
- Carbamoyl phosphate + L-aspartate(1-) -> H+ + phosphate + N-Carbamoyl-L-aspartate in the cytosol. aspartate carbamoyltransferase (EC 2.1.3.2), encoded by 709991.5.peg.3442.
- H2O + (S)-dihydroorotate <-> H+ + N-Carbamoyl-L-aspartate in the cytosol. dihydroorotase (EC 3.5.2.3), encoded by 709991.5.peg.2320.
- H2O + ATP + L-glutamine + UTP -> 2 H+ + L-glutamate(1-) + phosphate + ADP + CTP in the cytosol. CTP synthase (glutamine) (EC 6.3.4.2), encoded by 709991.5.peg.3713.
- Ubiquinone-8 + (S)-dihydroorotate -> Ubiquinol-8 + Orotate in the cytosol. dihydoorotic acid dehydrogenase (quinone8), encoded by 709991.5.peg.740 and 709991.5.peg.741.
- 5-Phospho-alpha-D-ribose 1-diphosphate + Orotate -> Diphosphate + Orotidine 5'-phosphate in the cytosol. Orotidine-5'-phosphate pyrophosphate phosphoribosyltransferase, encoded by 709991.5.peg.2212.
- H+ + Orotidine 5'-phosphate -> CO2 + UMP in the cytosol. orotidine-5'-phosphate decarboxylase (EC 4.1.1.23), encoded by 709991.5.peg.3347.
- Menaquinone 8 + (S)-dihydroorotate -> Menaquinol 8 + Orotate in the cytosol. dihydroorotic acid (menaquinone-8), encoded by 709991.5.peg.740 and 709991.5.peg.741.
- Fumarate + (S)-dihydroorotate -> Succinate + Orotate in the cytosol. Fumarate dependent DHORD (EC 1.3.98.1), no gene assigned.
- O2 + (S)-dihydroorotate -> Hydrogen peroxide + Orotate in the cytosol. (S)-Dihydroorotateoxygen oxidoreductase (EC 1.3.99.11), encoded by 709991.5.peg.740 and 709991.5.peg.741.
- ATP + Uridine -> H+ + UMP + ADP in the cytosol. uridine kinase (ATP:Uridine) (EC 2.7.1.213, 2.7.1.48), encoded by 709991.5.peg.1473 or 709991.5.peg.451.
- dCTP + Cytidine -> H+ + dCDP + CMP in the cytosol. cytidine kinase (dCTP:Cytidine), encoded by 709991.5.peg.451.
- dUTP + Cytidine -> H+ + dUDP + CMP in the cytosol. cytidine kinase (dUTP:Cytidine), encoded by 709991.5.peg.451.
- dATP + Cytidine -> H+ + dADP + CMP in the cytosol. cytidine kinase (dATP:Cytidine), encoded by 709991.5.peg.451.
- dGTP + Cytidine -> H+ + dGDP + CMP in the cytosol. cytidine kinase (dGTP:Cytidine), encoded by 709991.5.peg.451.
- dTTP + Cytidine -> H+ + dTDP + CMP in the cytosol. cytidine kinase (dTTP:Cytidine), encoded by 709991.5.peg.451.
- GTP + Uridine -> H+ + UMP + GDP in the cytosol. uridine kinase (GTP:Uridine) (EC 2.7.1.48), encoded by 709991.5.peg.1473 or 709991.5.peg.451.
- Uridine + ITP(3-) -> H+ + UMP + IDP(3-) in the cytosol. Uridine kinase (ITP:Uridine) (EC 2.7.1.48), encoded by 709991.5.peg.1473 or 709991.5.peg.451.
- UTP + Uridine -> H+ + UMP + UDP in the cytosol. uridine kinase (UTP:Uridine), encoded by 709991.5.peg.451.
- dCTP + Uridine -> H+ + UMP + dCDP in the cytosol. uridine kinase (dCTP:Uridine), encoded by 709991.5.peg.451.
- dUTP + Uridine -> H+ + UMP + dUDP in the cytosol. uridine kinase (dUTP:Uridine), encoded by 709991.5.peg.451.
- dATP + Uridine -> H+ + UMP + dADP in the cytosol. uridine kinase (dATP:Uridine), encoded by 709991.5.peg.451.
- dGTP + Uridine -> H+ + UMP + dGDP in the cytosol. uridine kinase (dGTP:Uridine), encoded by 709991.5.peg.451.
- dTTP + Uridine -> H+ + UMP + dTDP in the cytosol. uridine kinase (dTTP:Uridine), encoded by 709991.5.peg.451.
- alpha-D-Ribose 5-phosphate + uracil <-> H2O + Pseudouridine 5-phosphate in the cytosol. yUMP synthetase, encoded by (709991.5.peg.631 and 709991.5.peg.3435) or (709991.5.peg.1735 and 709991.5.peg.1024).

Genes: 709991.5.peg.3442, 709991.5.peg.2921, 709991.5.peg.2922, 709991.5.peg.3713, 709991.5.peg.740, 709991.5.peg.741, 709991.5.peg.2320, 709991.5.peg.3347, 709991.5.peg.2212, 709991.5.peg.1473, 709991.5.peg.451, 709991.5.peg.631, 709991.5.peg.3435, 709991.5.peg.1735, 709991.5.peg.1024

Subsystem: Pyrimidine synthesis